AGORA2 Bacillus cereus ATCC 10987: Terpenoid backbone biosynthesis
Organism: Bacillus cereus ATCC 10987
18 reactions and 19 genes.

1. 1-deoxy-D-xylulose 5-phosphate synthase (DXPS), EC 4.1.3.37
   Glyceraldehyde 3-phosphate + H+ + Pyruvate => CO2 + 1-deoxy-D-xylulose 5-phosphate  (cytosol)
   Genes: 222523.6.4068.peg
   MetaNetX MNXR55306

2. 1-deoxy-D-xylulose reductoisomerase, reversible (DXPRIr), EC 1.1.1.267
   1-deoxy-D-xylulose 5-phosphate + H+ + NADPH <=> 2-C-methyl-D-erythritol 4-phosphate + NADP+  (cytosol)
   Genes: BCE_RS18475 or WP_000790363.1
   MetaNetX MNXR1818

3. 2-C-methyl-D-erythritol 4-phosphate cytidylyltransferase (MEPCT), EC 2.7.7.60
   2-C-methyl-D-erythritol 4-phosphate + CTP + H+ => 4-(cytidine 5-diphospho)-2-C-methyl-D-erythritol + Diphosphate  (cytosol)
   Genes: WP_000288294.1 or BCE_RS00485
   MetaNetX MNXR69431

4. 4-(cytidine 5-diphospho)-2-C-methyl-D-erythritol kinase (CDPMEK), EC 2.7.1.148
   4-(cytidine 5-diphospho)-2-C-methyl-D-erythritol + ATP => 2-phospho-4-(cytidine 5-diphospho)-2-C-methyl-D-erythritol + ADP + H+  (cytosol)
   Genes: BCE_RS00260
   MetaNetX MNXR1102

5. 2-C-methyl-D-erythritol 2,4-cyclodiphosphate synthase (MECDPS), EC 4.6.1.12
   2-phospho-4-(cytidine 5-diphospho)-2-C-methyl-D-erythritol => 2-C-methyl-D-erythritol 2,4-cyclodiphosphate + CMP  (cytosol)
   Genes: WP_000488396.1 or BCE_RS00490
   MetaNetX MNXR3474

6. 2C-methyl-D-erythritol 2,4 cyclodiphosphate dehydratase (MECDPDH2), EC 1.17.7.1
   2-C-methyl-D-erythritol 2,4-cyclodiphosphate + NADH => 1-hydroxy-2-methyl-2-(E)-butenyl 4-diphosphate + H2O + NAD+  (cytosol)
   Genes: BCE_RS20880
   MetaNetX MNXR55700

7. 1-hydroxy-2-methyl-2-(E)-butenyl 4-diphosphate reductase (dmpp) (DMPPS), EC 1.17.1.2
   1-hydroxy-2-methyl-2-(E)-butenyl 4-diphosphate + H+ + NADH => Dimethylallyl diphosphate + H2O + NAD+  (cytosol)
   Genes: BCE_RS20925 or WP_000706669.1
   MetaNetX MNXR68731

8. 4-hydroxy-3-methylbut-2-enyl diphosphate reductase (NADP), reversible (DMPPS2r), EC 1.17.1.2
   1-hydroxy-2-methyl-2-(E)-butenyl 4-diphosphate + H+ + NADPH <=> Dimethylallyl diphosphate + H2O + NADP+  (cytosol)
   Genes: BCE_RS20925 or WP_000706669.1
   MetaNetX MNXR71767

9. dimethylallyl-diphosphate:leachianone-G 2-dimethylallyltransferase (LCNGDMAT)
   Dimethylallyl diphosphate + Leachianone G <=> Diphosphate + Sophoraflavanone G  (cytosol)
   Genes: BCE_RS17920

10. dimethylallyl-diphosphate:naringenin 8-dimethylallyltransferase (NGNDMAT)
   Dimethylallyl diphosphate + Naringenin <=> Flavaprenin + Diphosphate  (cytosol)
   Genes: WP_000536373.1 or BCE_RS23955 or BCE_RS15365

11. 1-hydroxy-2-methyl-2-(E)-butenyl 4-diphosphate reductase (ipdp) (IPDPS), EC 1.17.1.2
   1-hydroxy-2-methyl-2-(E)-butenyl 4-diphosphate + H+ + NADH => H2O + Isopentenyl diphosphate + NAD+  (cytosol)
   Genes: BCE_RS20925 or WP_000706669.1
   MetaNetX MNXR55660

12. geranylgeranyltranstransferase (GGTT), EC 2.5.1.81
   2-trans,6-trans,10-trans-geranylgeranyl diphosphate(3-) + Isopentenyl diphosphate => all-trans-Pentaprenyl diphosphate + Diphosphate  (cytosol)
   Genes: (BCE_RS08195 or WP_000776070.1) or BCE_RS08185
   MetaNetX MNXR71442

13. trans-pentaprenyltranstransferase (PPTT), EC 2.5.1.90
   Isopentenyl diphosphate + all-trans-Pentaprenyl diphosphate => all-trans-Hexaprenyl diphosphate + Diphosphate  (cytosol)
   Genes: (BCE_RS08195 or WP_000776070.1) or BCE_RS08185
   MetaNetX MNXR74519

14. trans-hexaprenyltranstransferase (HEXTT), EC 2.5.1.30
   all-trans-Hexaprenyl diphosphate + Isopentenyl diphosphate => all-trans-Heptaprenyl diphosphate + Diphosphate  (cytosol)
   Genes: (WP_000776070.1 or BCE_RS08195) and BCE_RS08185
   MetaNetX MNXR69238

15. all-trans-Heptaprenyltransferase (HETT), EC 2.5.1.90
   all-trans-Heptaprenyl diphosphate + Isopentenyl diphosphate => all-trans-Octaprenyl diphosphate + Diphosphate  (cytosol)
   MetaNetX MNXR74518

16. prenyl transferase (PREN), EC 2.5.1.30
   Farnesyl diphosphate + 4 Isopentenyl diphosphate => all-trans-Heptaprenyl diphosphate + 4 Diphosphate  (cytosol)

17. isopentenyl-diphosphateNAD(P)+ oxidoreductase (IPDPS2), EC 1.17.1.2
   1-hydroxy-2-methyl-2-(E)-butenyl 4-diphosphate + H+ + NADPH => H2O + Isopentenyl diphosphate + NADP+  (cytosol)
   Genes: BCE_RS20925 or WP_000706669.1
   MetaNetX MNXR57060

18. S-prenyl-L-cysteine:oxygen oxidoreductase (PCYSOR)
   H2O + O2 + Prenyl-L-cysteine => L-cysteine + Hydrogen peroxide + Prenal  (cytosol)
   Genes: WP_001291900.1